Sesquiterpenoid and triterpenoid biosynthesis in an organism or community that the file does not name
Subsystem of soybeangeorge (diCenzo-Lab/011_2023_Soybean_FBA), a genome-scale metabolic model of an organism or community that the file does not name. It holds 3 reactions and 15 genes.
The model file names no subsystems; reactions are grouped by the subsystem or pathway that their identifiers have in BiGG, VMH, KEGG or MetaCyc, so a group may be only a fragment of its pathway.

1. 5-epiaristolochene 1,3-dihydroxylase (R_RXN-11908_c)
   2 H+ + 2 NADPH + 2 oxygen + (+)-5-epi-aristolochene → 2 NADP+ + 2 H2O + capsidiol  (cytosol)
   Genes: GN7V-43731

2. germacra-1(10),4,11(13)-trien-12-ol:NADP+ oxidoreductase (R_RXN-12449_c)
   2 NADP+ + H2O + germacra-1(10),4,11(13)-trien-12-ol → 3 H+ + 2 NADPH + germacra-1(10),4,11(13)-trien-12-oate  (cytosol)
   Genes: GN7V-62928

3. costunolide synthase (R_RXN-8971_c)
   2 H+ + NADPH + oxygen + germacra-1(10),4,11(13)-trien-12-oate → NADP+ + 2 H2O + (+)-costunolide  (cytosol)
   Genes: GN7V-45932 or GN7V-55678 or GN7V-49226 or GN7V-46884 or GN7V-48277 or GN7V-48017 or GN7V-47676 or GN7V-64149 or GN7V-47485 or GN7V-47305 or GN7V-59123 or GN7V-66513 or GN7V-67036